Lactobacillus plantarum strain RI-405 (Tjmoutinho/Lactobacillus): Peptidoglycan biosynthesis
Organism: Lactiplantibacillus plantarum
7 reactions and 5 genes.
The model file names no subsystems; reactions are grouped by the subsystem or pathway that their identifiers have in BiGG, VMH, KEGG or MetaCyc, so a group may be only a fragment of its pathway.

1. UDP-N-acetylmuramoyl-L-alanyl-D-glutamate:L-lysine gamma-ligase (ADP-forming), EC 6.3.2.7
   ATP + L-Lysine + UDP-N-acetylmuramoyl-L-alanyl-D-glutamate <-> ADP + Phosphate + H+ + UDP-N-acetylmuramoyl-L-alanyl-D-glutamyl-L-lysine  (cytosol)
   Genes: 1590_._363_._peg_._643

2. Undecaprenyl-diphosphate phosphohydrolase, EC 3.6.1.27
   H2O + Bactoprenyl diphosphate -> Phosphate + 2 H+ + Undecaprenylphosphate  (cytosol)
   Genes: 1590_._363_._peg_._1205

3. UDPMurAc(oyl-L-Ala-D-gamma-Glu-L-Lys-D-Ala-D-Ala):undecaprenyl-phosphate phospho-N-acetylmuramoyl-pentapeptide-transferase, EC 2.7.8.13
   Undecaprenylphosphate + UDPMurAc(oyl-L-Ala-D-gamma-Glu-L-Lys-D-Ala-D-Ala) <-> UMP + MurAc(oyl-L-Ala-D-gamma-Glu-L-Lys-D-Ala-D-Ala)-diphospho- undecaprenol  (cytosol)
   Genes: 1590_._363_._peg_._823

4. UDP-N-acetylmuramoyl-L-alanyl-gamma-D-glutamyl-meso-2,6-diaminopimeloyl-D-alanyl-D-alanine:undecaprenyl-phosphate phospho-N-acetylmuramoyl-pentapeptide-transferase, EC 2.7.8.13
   Undecaprenylphosphate + UDP-N-acetylmuramoyl-L-alanyl-D-glutamyl-6-carboxy-L-lysyl-D-alanyl- D-alanine <-> UMP + Undecaprenyl-diphospho-N-acetylmuramoyl-L-alanyl-D-glutamyl-meso-2-6-diaminopimeloyl-D-alanyl-D-alanine  (cytosol)
   Genes: 1590_._363_._peg_._823

5. UDP-N-acetyl-D-glucosamine:undecaprenyl-diphospho-N-acetylmuramoyl-L-alanyl-gamma-D-glutamyl-meso-2,6-diaminopimeloyl-D-alanyl-D-alanine 4-beta-N-acetylglucosaminlytransferase, EC 2.4.1.227
   UDP-N-acetylglucosamine + Undecaprenyl-diphospho-N-acetylmuramoyl-L-alanyl-D-glutamyl-meso-2-6-diaminopimeloyl-D-alanyl-D-alanine <-> UDP + Undecaprenyl-diphospho-N-acetylmuramoyl--N-acetylglucosamine-L-ala-D-glu-meso-2-6-diaminopimeloyl-D-ala-D-ala  (cytosol)
   Genes: 1590_._363_._peg_._821

6. UDP-N-acetyl-D-glucosamine:N-acetyl-alpha-D-muramyl(oyl-L-Ala-gamma-D-Glu-L-Lys-D-Ala-D-Ala)-diphosphoundecaprenol 4-beta-N-acetylglucosaminlytransferase, EC 2.4.1.227
   UDP-N-acetylglucosamine + MurAc(oyl-L-Ala-D-gamma-Glu-L-Lys-D-Ala-D-Ala)-diphospho- undecaprenol <-> UDP + Undecaprenyl-diphospho-N-acetylmuramoyl-(N-acetylglucosamine)-L-alanyl-gamma-D-glutamyl-L-lysyl-D-alanyl-D-alanine  (cytosol)
   Genes: 1590_._363_._peg_._821

7. Undecaprenyl-diphospho-N-acetylmuramoyl-(N-acetylglucosamine)-L-alanyl-gamma-D-glutamyl-L-lysyl-D-alanyl-D-alanine:ammonia ligase (ADP-forming), EC 6.3.5.-
   ATP + NH3 + Undecaprenyl-diphospho-N-acetylmuramoyl-(N-acetylglucosamine)-L-alanyl-gamma-D-glutamyl-L-lysyl-D-alanyl-D-alanine -> ADP + Phosphate + H+ + Undecaprenyl-diphospho-N-acetylmuramoyl-(N-acetylglucosamine)-L-alanyl-D-isoglutaminyl-L-lysyl-D-alanyl-D-alanine  (cytosol)
   Genes: 1590_._363_._peg_._653

Genes: 1590_._363_._peg_._821, 1590_._363_._peg_._823, 1590_._363_._peg_._643, 1590_._363_._peg_._653, 1590_._363_._peg_._1205